A KEGG organism pathway
Organism: Kosakonia sp. SMBL-WEM22 (Prokaryotes > Bacteria > Enterobacteria > Kosakonia)
Genes are placed on KEGG's reference pathway by orthology. The organism may not use every step.

[Reactions]
  UDP-glucose => UDP-glucuronate. UDP-glucose + H2O + 2 NAD+ <=> UDP-glucuronate + 2 NADH + 2 H+ (R00286, EC 1.1.1.22). Catalysed by UDPglucose 6-dehydrogenase: ugd (HF650_15215).
  L-Gulonate <=> L-Gulono-1,4-lactone. L-Gulono-1,4-lactone + H2O <=> L-Gulonate (R02933, EC 3.1.1.17). Catalysed by gluconolactonase: HF650_00560.
  L-Ribulose 5-phosphate <=> D-Xylulose 5-phosphate (R05850, EC 5.1.3.4). Catalysed by L-ribulose-5-phosphate 4-epimerase: araD (HF650_04085).
  D-Glucarate <=> 5-Dehydro-4-deoxy-D-glucarate. D-Glucarate <=> 5-Dehydro-4-deoxy-D-glucarate + H2O (R02752, EC 4.2.1.40). Catalysed by glucarate dehydratase: gudD (HF650_04905).
  5-Dehydro-4-deoxy-D-glucarate <=> 2-Hydroxy-3-oxopropanoate + Pyruvate. 5-Dehydro-4-deoxy-D-glucarate <=> Pyruvate + 2-Hydroxy-3-oxopropanoate (R02754, EC 4.1.2.20). Catalysed by 2-dehydro-3-deoxyglucarate aldolase: garL (HF650_20960).
  2-Hydroxy-3-oxopropanoate + Pyruvate <=> 2-Dehydro-3-deoxy-D-glucarate (R03277, EC 4.1.2.20). Catalysed by 2-dehydro-3-deoxyglucarate aldolase: garL.
  D-Glucarate <=> 2-Dehydro-3-deoxy-D-glucarate. D-Glucarate <=> 2-Dehydro-3-deoxy-D-glucarate + H2O (R08056, EC 4.2.1.40). Catalysed by glucarate dehydratase: gudD.
  D-Galactarate <=> 5-Dehydro-4-deoxy-D-glucarate. D-Galactarate <=> 5-Dehydro-4-deoxy-D-glucarate + H2O (R05608, EC 4.2.1.42). Catalysed by galactarate dehydratase: garD (HF650_20970).

Name of this pathway: Ascorbate and aldarate metabolism - Kosakonia sp. SMBL-WEM22
KEGG pathway kob00053
Class: Metabolism > Carbohydrate metabolism
